Model Exported from COBRA Toolbox (sybirg/S12_gem): methyl ketone biosynthesis (engineered)
Organism: an organism or community that the file does not name
3 reactions and 3 genes.

1. acyl-CoA oxidase;acyl coA oxidase;fatty acyl-CoA oxidase;fatty-acyl coenzyme A oxidase;acyl-coenzyme A oxidase;branched chain fatty acyl-CoA oxidase (RXN-11026)
   oxygen + Saturated-Fatty-Acyl-CoA → hydrogen peroxide + trans-2,3-dehydroacyl-CoA  (unknownCompartment1)
   Genes: RPPX_RS08570

2. enoyl-CoA hydratase;(3S)-3-hydroxyacyl-CoA hydro-lyase;2-enoyl-CoA hydratase;Enoyl-CoA hydratase, mitochondrial (ENOYL-COA-HYDRAT-RXN)
   trans-2,3-dehydroacyl-CoA + H2O → (3S)-3-hydroxyacyl-CoA  (unknownCompartment1)
   Genes: RPPX_RS17585 or RPPX_RS18010

3. 3-hydroxyacyl-CoA dehydrogenase;(S)-3-hydroxyacyl-CoA:NAD+ oxidoreductase;Hydroxyacyl-coenzyme A dehydrogenase, mitochondrial;3S-hydroxyacyl-CoA dehydrogenase;3-hydroxyacyl-CoA dehydrogenase type-2 (OHACYL-COA-DEHYDROG-RXN)
   (3S)-3-hydroxyacyl-CoA + NAD+ → 3-KETOACYL-COA + NADH + H+  (unknownCompartment1)
   Genes: RPPX_RS17585 or RPPX_RS18010